Model Exported from COBRA Toolbox (emilpaulitz/PCM): MetaCyc:L-citrulline biosynthesis
Organism: an organism or community that the file does not name
12 reactions and 6 genes.

- H2O, water + Glutamine + 2.9523 prot_G00590 => Glutamate + Ammonia in the chloroplast. L-glutamine amidohydrolase (EC 1.4.7.1, 2.6.1.85, 6.3.4.2, 6.3.5.5), encoded by ATShahdara_2G27450.
- Glutamate + L-glutamic + 0.447731 prot_standard => alpha-Ketoglutarate, 2-Oxoglutarate + L-Ornithine + H+, proton in the chloroplast. L-ornithine:2-oxo-acid aminotransferase (reversible) (EC 2.6.1.13), no gene assigned. Evidence and GPR from Uniprot or BRENDA
- alpha-Ketoglutarate, 2-Oxoglutarate + L-Ornithine + H+, proton + 0.447731 prot_standard => Glutamate + L-glutamic in the chloroplast. L-ornithine:2-oxo-acid aminotransferase (EC 2.6.1.13), no gene assigned. Evidence and GPR from Uniprot or BRENDA
- L-glutamic => H2O, water + H+, proton + (S)-1-pyrroline-5-carboxylate in the chloroplast. (spontaneous), no gene assigned.
- H2O, water + Glutamine + 5.08203 prot_G00614 => Glutamate + Ammonia in the chloroplast. L-glutamine amidohydrolase (EC 1.4.7.1, 2.6.1.85, 6.3.4.2, 6.3.5.5), encoded by ATShahdara_2G39290.
- H2O, water + Glutamine + 5.05549 prot_G01291 => Glutamate + Ammonia in the chloroplast. L-glutamine amidohydrolase (EC 1.4.7.1, 2.6.1.85, 6.3.4.2, 6.3.5.5), encoded by ATShahdara_5G12990.
- H2O, water + Glutamine + 6.92819 prot_G01382 => Glutamate + Ammonia in the chloroplast. L-glutamine amidohydrolase (EC 1.4.7.1, 2.6.1.85, 6.3.4.2, 6.3.5.5), encoded by ATShahdara_5G52290.
- H2O, water + L-Arginine + 0.00931979 prot_Q9ZPF5 => L-Ornithine + Urea in the chloroplast. L-arginine amidinohydrolase (EC 3.5.3.1), encoded by At4g08870. Imported from aragem model, gpr from Uniprot
- L-Ornithine + Urea + 0.00931979 prot_Q9ZPF5 => H2O, water + L-Arginine in the chloroplast. L-arginine amidinohydrolase (reversible) (EC 3.5.3.1), encoded by At4g08870. Imported from aragem model, gpr from Uniprot
- H2O, water + H+, proton + (S)-1-pyrroline-5-carboxylate => L-glutamic in the chloroplast. (spontaneous) (reversible), no gene assigned.
- L-Ornithine + Carbamoyl phosphate + 0.0126741 prot_G00322 => Orthophosphate + L-Citrulline in the chloroplast. Carbamoyl-phosphate:L-ornithine carbamoyltransferase (EC 2.1.3.3), encoded by ATShahdara_1G67520.
- Orthophosphate + L-Citrulline + 0.105617 prot_G00322 => L-Ornithine + Carbamoyl phosphate in the chloroplast. Carbamoyl-phosphate:L-ornithine carbamoyltransferase (reversible) (EC 2.1.3.3), encoded by ATShahdara_1G67520.